# Butanoate metabolism - Bacillus mycoides ATCC 6462
KEGG pathway bmyo00650
Organism: Bacillus mycoides ATCC 6462 (Prokaryotes > Bacteria > Bacilli > Bacillus)
Derived from the reference map by orthology, which does not show that the pathway is active here.
Class: Metabolism > Carbohydrate metabolism

[GABA (gamma-Aminobutyrate) shunt (module M00027, complete in this genome)]
1. L-Glutamate => 4-Aminobutanoate. L-Glutamate <=> 4-Aminobutanoate + CO2 (R00261, EC 4.1.1.15). Catalysed by glutamate decarboxylase: BG05_4918.
2. 4-Aminobutanoate <=> Succinate semialdehyde. 4-Aminobutanoate + 2-Oxoglutarate <=> Succinate semialdehyde + L-Glutamate (R01648, EC 2.6.1.19). Catalysed by 4-aminobutyrate aminotransferase / (S)-3-amino-2-methylpropionate transaminase / 5-aminovalerate transaminase: gabT (BG05_3619), gabT (BG05_144).
3. Succinate semialdehyde => Succinate. Succinate semialdehyde + NAD+ + H2O <=> Succinate + NADH + H+ (R00713, EC 1.2.1.16). Catalysed by succinate-semialdehyde dehydrogenase / glutarate-semialdehyde dehydrogenase: BG05_142. Alternatively: Succinate semialdehyde + NADP+ + H2O <=> Succinate + NADPH + H+ (R00714, EC 1.2.1.16, 1.2.1.79). Catalysed by succinate-semialdehyde dehydrogenase / glutarate-semialdehyde dehydrogenase: BG05_142.

[Ketone body biosynthesis, acetyl-CoA => acetoacetate/3-hydroxybutyrate/acetone (module M00088, partly present)]
1. Acetyl-CoA <=> Acetoacetyl-CoA. 2 Acetyl-CoA <=> CoA + Acetoacetyl-CoA (R00238, EC 2.3.1.9). Catalysed by acetyl-CoA C-acetyltransferase: thlA (BG05_1999), BG05_658, BG05_2404.
2. Acetoacetyl-CoA + Acetyl-CoA => (S)-3-Hydroxy-3-methylglutaryl-CoA. Reaction R01978. No gene is listed for this step.
3. (S)-3-Hydroxy-3-methylglutaryl-CoA => Acetoacetate + Acetyl-CoA. (S)-3-Hydroxy-3-methylglutaryl-CoA <=> Acetyl-CoA + Acetoacetate (R01360, EC 4.1.3.4). Catalysed by hydroxymethylglutaryl-CoA lyase: BG05_3472.
4. Acetoacetate <=> (R)-3-Hydroxybutanoate. (R)-3-Hydroxybutanoate + NAD+ <=> Acetoacetate + NADH + H+ (R01361, EC 1.1.1.30). Catalysed by 3-hydroxybutyrate dehydrogenase: BG05_1992.
5. From the product of step 3: Acetoacetate => Acetone. Reaction R01366. No gene is listed for this step.

[Further reactions]
* Acetoacetyl-CoA <=> Acetoacetate. Acetoacetyl-CoA + Acetate <=> Acetoacetate + Acetyl-CoA (R01359, EC 2.8.3.8). Catalysed by acetate CoA/acetoacetate CoA-transferase alpha subunit: BG05_3748; acetate CoA/acetoacetate CoA-transferase beta subunit: BG05_3747.
* Succinate <=> Fumarate. Quinone + Succinate <=> Hydroquinone + Fumarate (R02164, EC 1.3.5.1). Catalysed by succinate dehydrogenase flavoprotein subunit: sdhA (BG05_1527); succinate dehydrogenase iron-sulfur subunit: BG05_1528; succinate dehydrogenase cytochrome b subunit: sdhC (BG05_1526).
* Pyruvate => Acetyl-CoA. Acetyl-CoA + Formate <=> CoA + Pyruvate (R00212, EC 2.3.1.54). Catalysed by formate C-acetyltransferase: pflB (BG05_21).
* Pyruvate => (S)-2-Acetolactate. (S)-2-Acetolactate + CO2 <=> 2 Pyruvate (R00226, EC 2.2.1.6). Catalysed by acetolactate synthase I/II/III large subunit: ilvB (BG05_4130), alsS (BG05_5041), ilvB (BG05_4494); acetolactate synthase I/III small subunit: BG05_4129, ilvN (BG05_4493).
* (S)-2-Acetolactate => (R)-Acetoin. (S)-2-Acetolactate <=> (R)-Acetoin + CO2 (R02948, EC 4.1.1.5). Catalysed by acetolactate decarboxylase: budA (BG05_5040).
* (R)-Acetoin <=> (R,R)-Butane-2,3-diol. (R,R)-Butane-2,3-diol + NAD+ <=> (R)-Acetoin + NADH + H+ (R02946, EC 1.1.1.4). Catalysed by (R,R)-butanediol dehydrogenase / meso-butanediol dehydrogenase / diacetyl reductase: BG05_5251.
* Diacetyl => (R)-Acetoin. (R)-Acetoin + NAD+ <=> Diacetyl + NADH + H+ (R02855, EC 1.1.1.303). Catalysed by (R,R)-butanediol dehydrogenase / meso-butanediol dehydrogenase / diacetyl reductase: BG05_5251.
* Pyruvate => Acetyl-CoA. 2 Reduced ferredoxin + Acetyl-CoA + CO2 + 2 H+ <=> 2 Oxidized ferredoxin + Pyruvate + CoA (R01196, EC 1.2.7.11). Catalysed by 2-oxoglutarate/2-oxoacid ferredoxin oxidoreductase subunit alpha: BG05_2249; 2-oxoglutarate/2-oxoacid ferredoxin oxidoreductase subunit beta: BG05_2250.
* Butanal => Butanoyl-CoA. Butanal + CoA + NAD+ <=> Butanoyl-CoA + NADH + H+ (R01172, EC 1.2.1.10). Catalysed by acetaldehyde dehydrogenase / alcohol dehydrogenase: BG05_1655.
* Butanoyl-CoA <=> Butanoylphosphate. Butanoyl-CoA + Orthophosphate <=> CoA + Butanoylphosphate (R01174, EC 2.3.1.19). Catalysed by phosphate butyryltransferase: ptb (BG05_1855).
* Butanoyl-CoA => Crotonoyl-CoA. Butanoyl-CoA + FAD <=> FADH2 + Crotonoyl-CoA (R01175, EC 1.3.8.1). Catalysed by butyryl-CoA dehydrogenase: BG05_661.
* Butanoyl-CoA <=> Butanoic acid. Butanoyl-CoA + Acetate <=> Butanoic acid + Acetyl-CoA (R01179, EC 2.8.3.8). Catalysed by acetate CoA/acetoacetate CoA-transferase alpha subunit: BG05_3748; acetate CoA/acetoacetate CoA-transferase beta subunit: BG05_3747.
* Butanoic acid <=> Butanoylphosphate. ATP + Butanoic acid <=> ADP + Butanoylphosphate (R01688, EC 2.7.2.7). Catalysed by butyrate kinase: buk (BG05_1857).
* Crotonoyl-CoA <=> (S)-3-Hydroxybutanoyl-CoA. (S)-3-Hydroxybutanoyl-CoA <=> Crotonoyl-CoA + H2O (R03026, EC 4.2.1.150). Catalysed by short-chain-enoyl-CoA hydratase: BG05_3471.
* (S)-3-Hydroxybutanoyl-CoA <=> Acetoacetyl-CoA. (S)-3-Hydroxybutanoyl-CoA + NAD+ <=> Acetoacetyl-CoA + NADH + H+ (R01975, EC 1.1.1.35). Catalysed by 3-hydroxyacyl-CoA dehydrogenase: BG05_1015.
* (S)-3-Hydroxybutanoyl-CoA <=> Acetoacetyl-CoA. (S)-3-Hydroxybutanoyl-CoA + NADP+ <=> Acetoacetyl-CoA + NADPH + H+ (R01976, EC 1.1.1.157). Catalysed by 3-hydroxybutyryl-CoA dehydrogenase: BG05_659.
* (R)-3-Hydroxybutanoyl-CoA <=> Acetoacetyl-CoA. (R)-3-Hydroxybutanoyl-CoA + NADP+ <=> Acetoacetyl-CoA + NADPH + H+ (R01977, EC 1.1.1.36). Catalysed by acetoacetyl-CoA reductase: phbB (BG05_4582).
* (R)-3-Hydroxybutanoyl-CoA <=> Crotonoyl-CoA. (R)-3-Hydroxybutanoyl-CoA <=> Crotonoyl-CoA + H2O (R03027, EC 4.2.1.55). Catalysed by 3-hydroxybutyryl-CoA dehydratase: BG05_2820, BG05_4586, BG05_4056.
* (R)-3-Hydroxybutanoyl-CoA <=> Poly-beta-hydroxybutyrate. n (R)-3-Hydroxybutanoyl-CoA <=> Poly-beta-hydroxybutyrate + n CoA (R04254, EC 2.3.1.304). Catalysed by poly[(R)-3-hydroxyalkanoate] polymerase subunit PhaC: phaC (BG05_4581).
* meso-2,3-Butanediol <=> (S)-Acetoin. meso-2,3-Butanediol + NAD+ <=> (S)-Acetoin + NADH + H+ (R10504, EC 1.1.1.-). Catalysed by (R,R)-butanediol dehydrogenase / meso-butanediol dehydrogenase / diacetyl reductase: BG05_5251.

[Compounds on the reference map, across all species]
Pyruvate; Acetyl-CoA; L-Glutamate; 2-Oxoglutarate; Succinate; Succinyl-CoA; Fumarate; Methanol; Butanoyl-CoA; Acetoacetate; Acetone; Succinate semialdehyde; Butanoic acid; Acetoacetyl-CoA; 4-Aminobutanoate; (S)-3-Hydroxy-3-methylglutaryl-CoA; (R)-Malate; Diacetyl; (R)-Acetoin; Crotonoyl-CoA; 4-Hydroxybutanoic acid; (R)-3-Hydroxybutanoate; (S)-3-Hydroxybutanoyl-CoA; Maleic acid; Butanal; (S)-Acetoin; Propan-2-ol; Vinylacetyl-CoA; Glutaconyl-1-CoA; Butanoylphosphate; 2-Hydroxyglutarate; (R,R)-Butane-2,3-diol; (S,S)-Butane-2,3-diol; 2-Hydroxyglutaryl-CoA; (R)-3-Hydroxybutanoyl-CoA; (R)-3-((R)-3-Hydroxybutanoyloxy)butanoate; (S)-2-Acetolactate; 1-Butanol; Poly-beta-hydroxybutyrate; 3-Butynoate; 3-Butyn-1-al; 3-Butyn-1-ol; 4-Hydroxybutyryl-CoA; Methyl acetate; meso-2,3-Butanediol; Propane; Butane

[Modules complete in this genome]
* GABA (gamma-Aminobutyrate) shunt (M00027)

[Related pathways]
* Glycolysis / Gluconeogenesis; Citrate cycle (TCA cycle); Alanine, aspartate and glutamate metabolism; Arginine and proline metabolism; Pyruvate metabolism; Vitamin B6 metabolism
